A KEGG organism pathway
Organism: Pseudarthrobacter sp. Fe7 (Prokaryotes > Bacteria > Actinomycetota > Pseudarthrobacter)
Derived from the reference map by orthology, which does not show that the pathway is active here.
Only part of this genome's gene assignments is listed here.

## Reactions
- D-Glucose 1-phosphate => UDP-glucose. UTP + D-Glucose 1-phosphate <=> Diphosphate + UDP-glucose (R00289, EC 2.7.7.9). Catalysed by UTP--glucose-1-phosphate uridylyltransferase: galU (NG819_07790), galU (NG819_10035).

The pathway described above: Pentose and glucuronate interconversions - Pseudarthrobacter sp. Fe7
KEGG pathway psfe00040
Class: Metabolism > Carbohydrate metabolism
